Gramella_0 (cgj-tang/MAMBO_MCMC_run): genome-scale metabolic model of Christiangramia forsetii KT0803
File Gramella_0.xml in the GitHub repository cgj-tang/MAMBO_MCMC_run.

The model has 1232 reactions, 1271 metabolites and 681 genes. Metabolites by compartment: cytosol_0 1222, extracellular_0 49.
The model file names no subsystems; reactions are grouped by the subsystem or pathway that their identifiers have in BiGG, VMH, KEGG or MetaCyc, so a group may be only a fragment of its pathway.

Subsystems (reactions, genes):
- Reactions with no subsystem: 339, 267
- Pyrimidine metabolism: 56, 52
- Transport: 55, 45
- Purine metabolism: 54, 40
- Exchange and demand reactions: 51, 0
- Fatty acid biosynthesis: 34, 19
- Arginine and proline metabolism: 26, 27
- Porphyrin and chlorophyll metabolism: 25, 14
- Valine, leucine and isoleucine degradation: 24, 15
- Glycine, serine and threonine metabolism: 23, 40
- Glycolysis / Gluconeogenesis: 21, 30
- Alanine, aspartate and glutamate metabolism: 20, 26
- Phenylalanine, tyrosine and tryptophan biosynthesis: 20, 19
- Fatty acid elongation: 19, 5
- Histidine metabolism: 18, 19
- Lipopolysaccharide biosynthesis: 18, 14
- Folate biosynthesis: 16, 13
- Ubiquinone and other terpenoid-quinone biosynthesis: 15, 12
- Amino sugar and nucleotide sugar metabolism: 14, 12
- Cysteine and methionine metabolism: 13, 15
- Nicotinate and nicotinamide metabolism: 13, 18
- Tryptophan metabolism: 12, 11
- Vitamin B6 metabolism: 12, 9
- Pantothenate and CoA biosynthesis: 12, 11
- Starch and sucrose metabolism: 11, 13
- Citrate cycle (TCA cycle): 11, 12
- Valine, leucine and isoleucine biosynthesis: 11, 7
- Galactose metabolism: 10, 10
- Terpenoid backbone biosynthesis: 10, 9
- One carbon pool by folate: 10, 6
- Pentose phosphate pathway: 10, 16
- Glyoxylate and dicarboxylate metabolism: 9, 11
- Pentose and glucuronate interconversions: 9, 11
- Glycerophospholipid metabolism: 9, 8
- Primary bile acid biosynthesis: 8, 4
- Riboflavin metabolism: 8, 6
- Fructose and mannose metabolism: 7, 7
- Naphthalene degradation: 7, 4
- Peptidoglycan biosynthesis: 6, 4
- Phenylalanine metabolism: 6, 8
- Lysine biosynthesis: 6, 4
- Lysine degradation: 6, 9
- Glutathione metabolism: 5, 11
- Streptomycin biosynthesis: 5, 10
- Propanoate metabolism: 5, 4
- Fatty Acid Degradation: 5, 10
- Pyruvate metabolism: 5, 7
- beta-Alanine metabolism: 5, 5
- Phenylpropanoid biosynthesis: 4, 1
- Tyrosine metabolism: 4, 5
- Atrazine degradation: 4, 2
- Geraniol degradation: 4, 2
- Carbon fixation in photosynthetic organisms: 4, 7
- D-Glutamine and D-glutamate metabolism: 4, 5
- Biotin metabolism: 4, 4
- Benzoate degradation: 3, 3
- Carotenoid biosynthesis: 3, 1
- Methane metabolism: 3, 8
- alpha-Linolenic acid metabolism: 3, 1
- Ascorbate and aldarate metabolism: 3, 4
- Cyanoamino acid metabolism: 3, 3
- Aminobenzoate degradation: 3, 4
- Isoquinoline alkaloid biosynthesis: 3, 1
- Drug metabolism - other enzymes: 3, 6
- Chloroalkane and chloroalkene degradation: 3, 5
- Drug metabolism - cytochrome P450: 3, 3
- Butanoate metabolism: 3, 3
- Sphingolipid metabolism: 2, 6
- Limonene and pinene degradation: 2, 1
- Lipid A-core biosynthesis (E. coli K-12): 2, 1
- Carbon fixation pathways in prokaryotes: 2, 3
- Steroid biosynthesis: 2, 1
- Ether lipid metabolism: 2, 1
- superpathway of chorismate metabolism: 2, 2
- Polycyclic aromatic hydrocarbon degradation: 2, 1
- sophoraflavanone G biosynthesis: 2, 2
- Inositol phosphate metabolism: 2, 2
- adenosylcobalamin biosynthesis II (aerobic): 2, 1
- D-Alanine metabolism: 2, 1
- aerobic respiration I (cytochrome c): 2, 3
- Synthesis and degradation of ketone bodies: 2, 3
- Thiamine metabolism: 2, 3
- Zeatin biosynthesis: 2, 1
- long-chain fatty acid activation: 2, 1
- Glycerolipid metabolism: 2, 4
- Flavone and flavonol biosynthesis: 1, 1
- Caprolactam degradation: 1, 1
- superpathway of purines degradation in plants: 1, 1
- (aminomethyl)phosphonate degradation: 1, 2
- Phosphonate and phosphinate metabolism: 1, 1
- iron reduction and absorption: 1, 1
- echinatin biosynthesis: 1, 1
- pyruvate fermentation to opines: 1, 1
- fructan biosynthesis: 1, 1
- citrate lyase activation: 1, 3
- Clavulanic acid biosynthesis: 1, 1
- acetyl-CoA fermentation to butanoate II: 1, 1
- Indole alkaloid biosynthesis: 1, 1
- superoxide radicals degradation: 1, 2
- Taurine and hypotaurine metabolism: 1, 2
- Nitrogen metabolism: 1, 1
- rubber biosynthesis: 1, 1
- ATP biosynthesis: 1, 6
- Penicillin and cephalosporin biosynthesis: 1, 4
- lactose degradation II: 1, 6
- Toluene degradation: 1, 1
- Sulfur metabolism: 1, 1
- Metabolism of xenobiotics by cytochrome P450: 1, 3
- pyruvate fermentation to hexanol (engineered): 1, 1
- Retinol metabolism: 1, 3
- L-lysine biosynthesis V: 1, 1
- Sesquiterpenoid and triterpenoid biosynthesis: 1, 1
- superpathway of cytosolic glycolysis (plants), pyruvate dehydrogenase and TCA cycle: 1, 2
- Styrene degradation: 1, 2
- trehalose biosynthesis I: 1, 1
- C5-Branched dibasic acid metabolism: 1, 1
- sedoheptulose bisphosphate bypass: 1, 4
- Glycosphingolipid biosynthesis - ganglio series: 1, 6
- L-cysteine degradation III: 1, 1
- Monoterpenoid biosynthesis: 1, 1
- sorbitol biosynthesis II: 1, 1
- 2'-deoxymugineic acid phytosiderophore biosynthesis: 1, 1
- superpathway of (Kdo)2-lipid A biosynthesis: 1, 0

Biomass reaction GramNegativeBiomass auto biomass: 35.5403 H2O + 40.1102 ATP + 0.00309647 NAD + 0.00309647 NADP + 0.00309647 CoA + 0.00309647 FAD + 0.00309647 Pyridoxal phosphate + 0.00309647 S-Adenosyl-L-methionine + 0.219088 L-Glutamate + 0.00309647 Heme + 0.00309647 Mn2+ + 0.50987 Glycine + 0.00309647 Zn2+ + 0.427934 L-Alanine + 0.135407 GTP + 0.285438 L-Lysine + 0.200831 L-Aspartate + 0.00309647 GSH + 0.00309647 Sulfate + 0.246697 L-Arginine + 0.0841036 CTP + 0.219088 L-Glutamine + 0.179456 L-Serine + 0.00309647 TPP + 0.00309647 Cu2+ + 0.127801 L-Methionine + 0.0908319 UTP + 0.00309647 Ca2+ + 0.0472019 L-Tryptophan + 0.154519 L-Phenylalanine + 0.120677 L-Tyrosine + 0.0761465 L-Cysteine + 0.00309647 Tetrahydrofolate + 0.00309647 Cl- + 0.375389 L-Leucine + 0.020317 dATP + 0.00309647 Putrescine + 0.0792636 L-Histidine + 0.184355 L-Proline + 0.200831 L-Asparagine + 0.00309647 Co2+ + 0.352233 L-Valine + 0.211073 L-Threonine + 0.00309647 Calomide + 0.00309647 10-Formyltetrahydrofolate + 0.00309647 K+ + 0.00309647 Riboflavin + 0.0117288 dGTP + 0.00309647 Mg + 0.00309647 Spermidine + 0.241799 L-Isoleucine + 0.00309647 5-Methyltetrahydrofolate + 0.0117288 dCTP + 0.020317 TTP + 0.00309647 Siroheme + 0.0250106 Bactoprenyl diphosphate + 0.00309647 Fe2+ + 0.00309647 fe3 + 0.00309647 ACP + 0.00309647 2-Demethylmenaquinone 8 + 0.0250106 core oligosaccharide lipid A + 0.00309647 Menaquinone 8 + 0.010648 phosphatidylethanolamine dioctadecanoyl + 0.010648 Phosphatidylglycerol dioctadecanoyl + 0.00309647 Ubiquinone-8 + 0.0250106 Peptidoglycan polymer (n subunits) + 0.010648 Diisoheptadecanoylphosphatidylethanolamine + 0.010648 Dianteisoheptadecanoylphosphatidylethanolamine + 0.010648 Diisoheptadecanoylphosphatidylglycerol + 0.010648 Dianteisoheptadecanoylphosphatidylglycerol + 0.010648 Stearoylcardiolipin (B. subtilis) + 0.010648 Isoheptadecanoylcardiolipin (B. subtilis) + 0.010648 Anteisoheptadecanoylcardiolipin (B. subtilis) + Protein biosynthesis + DNA replication + RNA transcription => 40 ADP + 39.9969 Phosphate + 0.48461 PPi + 40 H+ + 0.00309647 Dimethylbenzimidazole + 0.00309647 Cobinamide + Biomass + 0.00309647 apo-ACP + 0.0250106 Peptidoglycan polymer (n-1 subunits)